Organism: Homo sapiens
Category: Metabolic

Description:
A triglyceride (TG, triacylglycerol, TAG, or triacylglyceride) is an ester derived from glycerol and three fatty acids. Triglycerides are the main constituents of body fat in humans and other animals, as well as vegetable fat. They are also present in the blood to enable the bidirectional transference of adipose fat and blood glucose from the liver, and are a major component of human skin oils. (Wikipedia) De novo biosynthesis of triglycerides is also known as the phosphatidic acid pathway, and it is mainly associated with the liver and adipose tissue. All membrane-localized enzymes are coloured dark green in the image. First, dihydroxyacetone phosphate (or glycerone phosphate) from glycolysis is used by the cytosolic enzyme glycerol-3-phosphate dehydrogenase [NAD(+)] to synthesize sn-glycerol 3-phosphate. Second, the mitochondrial outer membrane enzyme glycerol-3-phosphate acyltransferase esterifies an acyl-group to the sn-1 position of sn-glycerol 3-phosphate to form 1-acyl-sn-glycerol 3-phosphate (lysophosphatidic acid or LPA). The next three steps are localized to the endoplasmic reticulum membrane. The enzyme 1-acyl-sn-glycerol-3-phosphate acyltransferase converts LPA into phosphatidic acid (1,2-diacyl-sn-glycerol 3-phosphate) by esterifying an acyl-group to the sn-2 position of the glycerol backbone. Next, magnesium-dependent phosphatidate phosphatase catalyzes the conversion of phosphatidic acid into diacylglycerol. Last, the enzyme diacylglycerol O-acyltransferase synthesizes triacylglycerol from diacylglycerol and a fatty acyl-CoA.

Proteins:
Glycerol-3-phosphate acyltransferase 1, mitochondrial (GPAM, Q9HCL2); Glycerol-3-phosphate dehydrogenase [NAD(+)], cytoplasmic (GPD1, P21695); 1-acyl-sn-glycerol-3-phosphate acyltransferase alpha (AGPAT1, Q99943); Diacylglycerol O-acyltransferase 1 (DGAT1, O75907); Phosphatidate phosphatase LPIN1 (LPIN1, Q14693)

Metabolites:
Coenzyme A; DG(i-22:0/i-16:0/0:0); Dihydroxyacetone phosphate; Glycerol 3-phosphate; Hydrogen Ion; Isodocosanoyl-CoA; Isohexadecanoyl-CoA; LPA(i-22:0/0:0); NAD; NADH; Octanoyl-CoA; PA(i-22:0/i-16:0); Phosphate; TG(i-22:0/i-16:0/8:0); Water

Reactions:
1. NADH + Dihydroxyacetone phosphate + Hydrogen Ion => NAD + Glycerol 3-phosphate; catalysed by Glycerol-3-phosphate dehydrogenase [NAD(+)], cytoplasmic (GPD1)
2. Isodocosanoyl-CoA + Glycerol 3-phosphate => Coenzyme A + LPA(i-22:0/0:0); catalysed by Glycerol-3-phosphate acyltransferase 1, mitochondrial (GPAM)
3. Isohexadecanoyl-CoA + LPA(i-22:0/0:0) => Coenzyme A + PA(i-22:0/i-16:0); catalysed by 1-acyl-sn-glycerol-3-phosphate acyltransferase alpha (AGPAT1)
4. PA(i-22:0/i-16:0) + Water => Phosphate + DG(i-22:0/i-16:0/0:0); catalysed by Phosphatidate phosphatase LPIN1 (LPIN1)
5. Octanoyl-CoA + DG(i-22:0/i-16:0/0:0) => Coenzyme A + TG(i-22:0/i-16:0/8:0); catalysed by Diacylglycerol O-acyltransferase 1 (DGAT1)

Linked pathways:
Glycolysis via Dihydroxyacetone phosphate

References:
PMID 18238778, PMID 21873652, PMID 16214399, PMID 8944226, PMID 24549054, PMID 7772607, PMID 14702039, PMID 17974005

Pathway: De Novo Triacylglycerol Biosynthesis TG(i-22:0/i-16:0/8:0) (SMP0042229, PW043133)